# Amino Sugar and Nucleotide Sugar Metabolism III (SMP0431247)

Organism: Salmonella enterica subsp. enterica serovar Dublin str. CT02021853
Category: Metabolite Pathway / Metabolic
Propagated by homology from SMP0000914

## Description
The synthesis of amino sugars and nucleotide sugars starts with the phosphorylation of N-Acetylmuramic acid (MurNac) through its transport from the periplasmic space to the cytoplasm. Once in the cytoplasm, MurNac and water undergo a reversible reaction catalyzed by N-acetylmuramic acid 6-phosphate etherase, producing a D-lactic acid and N-Acetyl-D-Glucosamine 6-phosphate. This latter compound can also be introduced into the cytoplasm through a phosphorylating PTS permase in the inner membrane that allows for the transport of N-Acetyl-D-glucosamine from the periplasmic space. N-Acetyl-D-Glucosamine 6-phosphate can also be obtained from chitin dependent reactions. Chitin is hydrated through a bifunctional chitinase to produce chitobiose. This in turn gets hydrated by a beta-hexosaminidase to produce N-acetyl-D-glucosamine. The latter undergoes an atp dependent phosphorylation leading to the production of N-Acetyl-D-Glucosamine 6-phosphate. N-Acetyl-D-Glucosamine 6-phosphate is then be deacetylated in order to produce Glucosamine 6-phosphate through a N-acetylglucosamine-6-phosphate deacetylase. This compound can either be isomerized or deaminated into Beta-D-fructofuranose 6-phosphate through a glucosamine-fructose-6-phosphate aminotransferase and a glucosamine-6-phosphate deaminase respectively. Glucosamine 6-phosphate undergoes a reversible reaction to glucosamine 1 phosphate through a phosphoglucosamine mutase. This compound is then acetylated through a bifunctional protein glmU to produce a N-Acetyl glucosamine 1-phosphate. N-Acetyl glucosamine 1-phosphate enters the nucleotide sugar synthesis by reacting with UTP and hydrogen ion through a bifunctional protein glmU releasing pyrophosphate and a Uridine diphosphate-N-acetylglucosamine.This compound can either be isomerized into a UDP-N-acetyl-D-mannosamine or undergo a reaction with phosphoenolpyruvic acid through UDP-N-acetylglucosamine 1-carboxyvinyltransferase releasing a phosphate and a UDP-N-Acetyl-alpha-D-glucosamine-enolpyruvate. UDP-N-acetyl-D-mannosamine undergoes a NAD dependent dehydrogenation through a UDP-N-acetyl-D-mannosamine dehydrogenase, releasing NADH, a hydrogen ion and a UDP-N-Acetyl-alpha-D-mannosaminuronate, This compound is then used in the production of enterobacterial common antigens. UDP-N-Acetyl-alpha-D-glucosamine-enolpyruvate is reduced through a NADPH dependent UDP-N-acetylenolpyruvoylglucosamine reductase, releasing a NADP and a UDP-N-acetyl-alpha-D-muramate. This compound is involved in the D-glutamine and D-glutamate metabolism.